One subsystem of SRR9275450.asm1 (Gibbons-Lab/2021_microbiome_course_data), a genome-scale metabolic model of an organism or community that the file does not name: 5 reactions and 2 genes.
The model file names no subsystems; reactions are grouped by the subsystem or pathway that their identifiers have in BiGG, VMH, KEGG or MetaCyc, so a group may be only a fragment of its pathway.

1. Benzyl alcohol dehydrogenase, EC 1.1.1.1, 1.1.1.21, 1.1.1.90
   Benzyl alcohol + NAD+ <-> Benzaldehyde + H+ + NADH  (cytosol)
   Genes: k141_56_2
   KEGG R01487, R01763; MetaNetX MNXR96362

2. Benzaldehyde dehydrogenase, EC 1.2.1.28, 1.2.1.29
   Benzaldehyde + H2O + NAD+ <-> Benzoate + 2 H+ + NADH  (cytosol)
   Rhea 11840, 11841; KEGG R01419, R01486; MetaNetX MNXR96365

3. Succinyl:benzoate CoA transferase
   Benzoate + 4 H+ + Succinyl-CoA <-> Benzoyl-CoA + Succinate  (cytosol)
   MetaNetX MNXR104614

4. Benzoylsuccinyl-CoA thiolase
   CoA + 4 H+ + O-Succinylbenzoyl-CoA <-> Benzoyl-CoA + Succinyl-CoA  (cytosol)
   MetaNetX MNXR96324

5. 2-[hydroxy(phenyl)methyl]-succinyl-CoA dehydrogenase
   (Hydroxymethylphenyl)succinyl-CoA + NAD+ <-> H+ + NADH + O-Succinylbenzoyl-CoA  (cytosol)
   Genes: k141_48_27
   MetaNetX MNXR100668

Genes: k141_56_2, k141_48_27

Subsystem: Aromatic Compound degradation